GCA_003697165.2 (dienerlab/2026_strain_course): methylaspartate cycle
Organism: an organism or community that the file does not name
29 reactions and 25 genes.

1. L-Glutamate:NAD+ oxidoreductase (deaminating), EC 1.4.1.3
   H2O + NAD + L-Glutamate <=> H+ + NH3 + NADH + 2-Oxoglutarate  (cytosol)
   Genes: CP033092_2_2126

2. (S)-malate:NAD+ oxidoreductase, EC 1.1.1.37
   NAD + L-Malate <=> H+ + NADH + Oxaloacetate  (cytosol)
   Genes: CP033092_2_489

3. acetyl-CoA:oxaloacetate C-acetyltransferase (thioester-hydrolysing), EC 2.3.3.3, 2.3.3.16, 2.3.3.1
   H2O + Acetyl-CoA + Oxaloacetate => H+ + CoA + Citrate  (cytosol)
   Genes: CP033092_2_3134 or CP033092_2_3448

4. citrate hydroxymutase, EC 4.2.1.3
   Citrate <=> Isocitrate  (cytosol)
   Genes: CP033092_2_2504 or CP033092_2_3089 or CP033092_2_3447 or CP033092_2_3650

5. Isocitrate:NADP+ oxidoreductase (decarboxylating), EC 1.1.1.42
   NADP + Isocitrate => CO2 + NADPH + 2-Oxoglutarate  (cytosol)
   Genes: CP033092_2_2747

6. Isocitrate:NADP+ oxidoreductase (decarboxylating), EC 1.1.1.42
   NADP + Isocitrate <=> H+ + NADPH + Oxalosuccinate  (cytosol)
   Genes: CP033092_2_2747

7. oxalosuccinate carboxy-lyase (2-oxoglutarate-forming), EC 1.1.1.42
   H+ + Oxalosuccinate => CO2 + 2-Oxoglutarate  (cytosol)
   Genes: CP033092_2_2747

8. Isocitrate:NADP+ oxidoreductase, EC 1.1.1.42
   NADP + D-threo-Isocitric acid <=> H+ + NADPH + Oxalosuccinate  (cytosol)
   Genes: CP033092_2_2747

9. Isocitrate:NADP+ oxidoreductase, EC 1.1.1.42
   NADP + D-erythro-Isocitric acid <=> H+ + NADPH + Oxalosuccinate  (cytosol)
   Genes: CP033092_2_2747

10. isocitrate hydro-lyase (cis-aconitate-forming), EC 4.2.1.3
   Isocitrate <=> H2O + cis-Aconitate  (cytosol)
   Genes: CP033092_2_2504 or CP033092_2_3089 or CP033092_2_3447 or CP033092_2_3650

11. citrate hydro-lyase (cis-aconitate-forming), EC 4.2.1.3
   Citrate <=> H2O + cis-Aconitate  (cytosol)
   Genes: CP033092_2_2504 or CP033092_2_3089 or CP033092_2_3447 or CP033092_2_3650

12. isocitrate hydro-lyase (cis-aconitate-forming), EC 4.2.1.3
   D-threo-Isocitric acid <=> H2O + cis-Aconitate  (cytosol)
   Genes: CP033092_2_2504 or CP033092_2_3089 or CP033092_2_3447 or CP033092_2_3650

13. isocitrate hydro-lyase (cis-aconitate-forming), EC 4.2.1.3
   D-erythro-Isocitric acid <=> H2O + cis-Aconitate  (cytosol)
   Genes: CP033092_2_2504 or CP033092_2_3089 or CP033092_2_3447 or CP033092_2_3650

14. citrate hydroxymutase, EC 4.2.1.3
   Citrate <=> D-threo-Isocitric acid  (cytosol)
   Genes: CP033092_2_2504 or CP033092_2_3089 or CP033092_2_3447 or CP033092_2_3650

15. Isocitrate:NADP+ oxidoreductase (decarboxylating), EC 1.1.1.42
   NADP + D-threo-Isocitric acid => CO2 + NADPH + 2-Oxoglutarate  (cytosol)
   Genes: CP033092_2_2747

16. citrate hydroxymutase, EC 4.2.1.3
   Citrate <=> D-erythro-Isocitric acid  (cytosol)
   Genes: CP033092_2_2504 or CP033092_2_3089 or CP033092_2_3447 or CP033092_2_3650

17. Isocitrate:NADP+ oxidoreductase (decarboxylating), EC 1.1.1.42
   NADP + D-erythro-Isocitric acid => CO2 + NADPH + 2-Oxoglutarate  (cytosol)
   Genes: CP033092_2_2747

18. (S)-malate hydro-lyase (fumarate-forming), EC 4.2.1.2
   L-Malate <=> H2O + Fumarate  (cytosol)
   Genes: CP033092_2_2272 or CP033092_2_2273 or CP033092_2_4051 or CP033092_2_4137 or CP033092_2_868

19. fumarate reductase, EC 1.3.5.1
   Fumarate + Menaquinol 8 => Succinate + Menaquinone 8  (cytosol)
   Genes: (CP033092_2_1252 or CP033092_2_3130 or CP033092_2_4034 or CP033092_2_4035) and CP033092_2_4036 and CP033092_2_4037

20. Succinate:CoA ligase (ADP-forming), EC 6.2.1.5
   ATP + CoA + Succinate <=> Phosphate + ADP + Succinyl-CoA  (cytosol)
   Genes: (CP033092_2_3125 or CP033092_2_4218) and (CP033092_2_3126 or CP033092_2_4219)

21. succinyl-CoA:mesaconate CoA-transferase, EC 2.8.3.26
   H+ + Succinyl-CoA + Mesaconate => Succinate + Mesaconyl-CoA  (cytosol)
   Genes: CP033092_2_1424

22. fumarate reductase complex (i.e. FRD, involved in anaerobic respiration, repressed in aerobic respiration), EC 1.3.5.1
   Succinate + Ubiquinone-8 => Fumarate + Ubiquinol-8  (cytosol)
   Genes: (CP033092_2_1252 or CP033092_2_3130 or CP033092_2_4034 or CP033092_2_4035) and CP033092_2_4036 and CP033092_2_4037

23. fumarate reductase, EC 1.3.5.1
   Fumarate + 2-Demethylmenaquinol 8 => Succinate + 2-Demethylmenaquinone 8  (cytosol)
   Genes: (CP033092_2_1252 or CP033092_2_3130 or CP033092_2_4034 or CP033092_2_4035) and CP033092_2_4036 and CP033092_2_4037

24. Succinic dehydrogenase, EC 1.3.5.1
   Succinate + Ubiquinone-6 => Fumarate + Ubiquinol-6  (cytosol)
   Genes: (CP033092_2_1252 or CP033092_2_3130 or CP033092_2_4034 or CP033092_2_4035) and CP033092_2_4036 and CP033092_2_4037

25. fumarate reductase, EC 1.3.5.1
   Fumarate + Menaquinol6 => Succinate + Menaquinone6  (cytosol)
   Genes: (CP033092_2_1252 or CP033092_2_3130 or CP033092_2_4034 or CP033092_2_4035) and CP033092_2_4036 and CP033092_2_4037

26. succinate dehydrogenase (menaquinol 7:0 proton), EC 1.3.5.1
   Fumarate [cytosol] + mql7 [extracellular space] <=> Succinate [cytosol] + Menaquinone 7 [extracellular space]
   Genes: (CP033092_2_1252 or CP033092_2_3130 or CP033092_2_4034 or CP033092_2_4035) and CP033092_2_4036 and CP033092_2_4037

27. succinate dehydrogenase (methylmenaquinol 7: 0proton), EC 1.3.5.1
   Fumarate [cytosol] + methymenaquinol 7 [extracellular space] => Succinate [cytosol] + methylmenaquinone 7 [extracellular space]
   Genes: (CP033092_2_1252 or CP033092_2_3130 or CP033092_2_4034 or CP033092_2_4035) and CP033092_2_4036 and CP033092_2_4037

28. Itaconate:CoA ligase (ADP-forming), EC 6.2.1.5
   H+ + ATP + CoA + Itaconate <=> Phosphate + ADP + Itaconyl-CoA  (cytosol)
   Genes: (CP033092_2_3125 or CP033092_2_4218) and (CP033092_2_3126 or CP033092_2_4219)

29. 3-(3,5-Diiodo-4-hydroxyphenyl)lactate:NAD+ oxidoreductase, EC 1.1.1.37
   NAD + 3-(3,5-Diiodo-4-hydroxyphenyl)lactate <=> H+ + NADH + 3,5-Diiodo-4-hydroxyphenylpyruvate  (cytosol)
   Genes: CP033092_2_489